One subsystem of 553174.6 (emmamglass/Bacterial_Pathogens_GENRE_Database), a genome-scale metabolic model of Prevotella melaninogenica ATCC 25845: 9 reactions and 11 genes.
The model file names no subsystems; reactions are grouped by the subsystem or pathway that their identifiers have in BiGG, VMH, KEGG or MetaCyc, so a group may be only a fragment of its pathway.
The model names genes by KEGG entries, such as sauo:BV401_13670. These are probably homologs, not this organism's own genes.

- (E)-Cinnamate + NADH + O2 + H+ => cis-3-(3-Carboxyethenyl)-3,5-cyclohexadiene-1,2-diol + NAD in the cytosol. trans-Cinnamate,NADH:oxygen oxidoreductase (2,3-hydroxylating) (EC 1.14.12.19), encoded by sauo:BV401_13670.
- Phenylpropanoate + NADH + O2 + H+ => cis-3-(3-carboxyethyl)-3,5-cyclohexadiene-1,2-diol + NAD in the cytosol. 3-phenylpropanoate,NADH:oxygen oxidoreductase (2,3-hydroxylating) (EC 1.14.12.19), encoded by sauo:BV401_13670.
- Phenylpyruvate + L-Glutamate <=> L-Phenylalanine + 2-Oxoglutarate in the cytosol. Phenylalanine Transaminase (EC 2.6.1.1, 2.6.1.5, 2.6.1.57), encoded by pmz:HMPREF0659_A6790 or mdv:C5Q96_00430 or pmz:HMPREF0659_A6793 or pmz:HMPREF0659_A5403.
- 2-Phenylacetamide + H2O + H+ <=> PACT + NH3 in the cytosol. 2-phenylacetamide amidohydrolase (EC 3.5.1.4), encoded by lagg:B0E33_10030.
- ATP + CoA + PACT => PPi + AMP + 2 H+ + Phenylacetyl-CoA in the cytosol. Phenylacetate-Coa Ligase (EC 6.2.1.30), encoded by dov:DSCO28_35770 or dwd:DSCW_47150.
- NADPH + O2 + Phenylacetyl-CoA + H+ => NADP + 2-(1,2-Epoxy-1,2-dihydrophenyl)acetyl-CoA + H2O in the cytosol. Phenylacetyl-Coa:Oxygen Oxidoreductase (1,2-Epoxidizing) (EC 1.14.13.149), encoded by far:ABE41_003835.
- (5Z)-7-carboxy-3-oxohept-5-enoyl-CoA + CoA <=> 5-Carboxy-2-pentenoyl-CoA + Acetyl-CoA in the cytosol. 3-oxo-5,6-dehydrosuberyl-CoA thiolase (EC 2.3.1.16), encoded by aalg:AREALGSMS7_02917.
- 2-Oxepin-2(3H)-ylideneacetyl-CoA => 2-(1,2-Epoxy-1,2-dihydrophenyl)acetyl-CoA in the cytosol. 2-(1,2-Epoxy-1,2-Dihydrophenyl)Acetyl-Coa Isomerase (EC 5.3.3.18), encoded by aalg:AREALGSMS7_02917.
- Caffeoyl-CoA + S-Adenosyl-L-methionine <=> Feruloyl-CoA + S-Adenosyl-homocysteine + H+ in the cytosol. Caffeoyl-CoA O-methyltransferase (EC 2.1.1.104), encoded by pmz:HMPREF0659_A6336.

Subsystem: Phenylalanine metabolism